One subsystem of Model Exported from COBRA Toolbox (emilpaulitz/PCM), a genome-scale metabolic model of Arabidopsis thaliana: 4 reactions and 12 genes.

1. (2R,3S)-3-methylmalate:NAD+ oxidoreductase, EC 1.1.1.85
   Nicotinamide adenine dinucleotide - reduced + CO2, carbon dioxide + 2 H+, proton + 2-Oxobutanoate <-> Nicotinamide adenine dinucleotide + D-erythro-3-Methylmalate  (chloroplast)
   Genes: IMD1 or IMD3 or IMD2

2. (R)-2-methylmalate hydro-lyase (2-methylmaleate-forming), EC 4.2.1.35
   (R)-2-Methylmalate -> H2O, water + 2-Methylmaleate  (chloroplast)
   Genes: GRMZM5G840002_T02.CDS or GRMZM2G010044_T03.CDS or GRMZM2G370852_T01.CDS or GRMZM2G010044_T02.CDS or GRMZM2G370852_T03.CDS or GRMZM2G010044_T01.CDS or GRMZM2G010044_T04.CDS or GRMZM5G840002_T03.CDS or GRMZM5G840002_T01.CDS
   Note: Evidence and GPR from Uniprot or BRENDA

3. 2-methylmaleate hydratase;, EC 4.2.1.35
   H2O, water + 2-Methylmaleate -> D-erythro-3-Methylmalate  (chloroplast)
   Genes: GRMZM5G840002_T02.CDS or GRMZM2G370852_T03.CDS or GRMZM2G010044_T01.CDS or GRMZM2G370852_T01.CDS or GRMZM5G840002_T03.CDS or GRMZM5G840002_T01.CDS
   Note: Evidence and GPR from Uniprot or BRENDA

4. rxn05109, EC 2.3.3.21
   H2O, water + Pyruvate + [FA0705] CoA 2:0 [Acetyl coenzyme A] + H+, proton -> Coenzyme A + (R)-2-Methylmalate  (chloroplast)
   Genes: unknown gene
   Note: Evidence and GPR from Uniprot or BRENDA

Subsystem: C5-Branched dibasic acid metabolism